One subsystem of SRR9275548.asm1 (Gibbons-Lab/2021_microbiome_course_data), a genome-scale metabolic model of an organism or community that the file does not name: 6 reactions and 8 genes.
The model file names no subsystems; reactions are grouped by the subsystem or pathway that their identifiers have in BiGG, VMH, KEGG or MetaCyc, so a group may be only a fragment of its pathway.

reaction | equation | compartment | EC | gene rule | PMID
Acyl-CoA dehydrogenase (butanoyl-CoA) | Crotonoyl-CoA + H+ + Nicotinamide adenine dinucleotide - reduced -> Butanoyl-CoA + Nicotinamide adenine dinucleotide | cytosol | 1.3.1.44, 1.3.1.9, 1.3.99.2 | k141_994_62 | -
Acyl-CoA dehydrogenase (hexanoyl-CoA) | H+ + Trans-Hex-2-enoyl-CoA + Nicotinamide adenine dinucleotide - reduced <-> Hexanoyl-CoA (n-C6:0CoA) + Nicotinamide adenine dinucleotide | cytosol | 1.3.1.44 | k141_994_62 | -
Acyl-CoA dehydrogenase (octanoyl-CoA) | Nicotinamide adenine dinucleotide + Octanoyl-CoA (n-C8:0CoA) <-> H+ + Nicotinamide adenine dinucleotide - reduced + Trans-Oct-2-enoyl-CoA | cytosol | 1.3.99.3 | k141_994_62 | -
Fatty acid  CoA ligase  tetradecanoate | ATP + Coenzyme A + Tetradecanoate (n-C14:0) -> AMP + Diphosphate + Tetradecanoyl-CoA (n-C14:0CoA) | cytosol | - | k141_1477_27 or k141_1726_10 or k141_566_20 or k141_617_64 or k141_722_89 or k141_933_71 | -
Acyl-CoA dehydrogenase (tetradecanoyl-CoA) | Nicotinamide adenine dinucleotide + Tetradecanoyl-CoA (n-C14:0CoA) <-> H+ + Nicotinamide adenine dinucleotide - reduced + Trans-Tetradec-2-enoyl-CoA | cytosol | 1.3.99.3 | k141_994_62 | -
HBCH | (S)-3-Hydroxybutanoyl-CoA + 4 H+ -> Crotonyl-CoA + H2O | cytosol | - | k141_1131_152 | -

Genes: k141_994_62, k141_1477_27, k141_1726_10, k141_566_20, k141_617_64, k141_722_89, k141_933_71, k141_1131_152

Subsystem: Fatty Acid Degradation